One subsystem of iRS1563 (opencobra/m_model_collection), a genome-scale metabolic model of Zea mays: 18 reactions and 49 genes.
The model file names no subsystems; reactions are grouped by the subsystem or pathway that their identifiers have in BiGG, VMH, KEGG or MetaCyc, so a group may be only a fragment of its pathway.

1. Isopentenyl-diphosphate delta3-delta2-isomerase
   Isopentenyl diphosphate <=> Dimethylallyl diphosphate  (periplasm)
   Genes: LOC103630654 [GRMZM2G158901] and LOC100191752 [GRMZM2G130351] and LOC100384853 [GRMZM2G044317] and LOC103626355 [GRMZM2G367857]

2. (R)-Mevalonate:NADP+ oxidoreductase (CoA acylating)
   2 NADPH + 27 H+ + 9 (S)-3-Hydroxy-3-methylglutaryl-CoA => 2 (R)-Mevalonate + 9 CoA + 2 NADP+  (cytoplasm)
   Genes: LOC100192060 [GRMZM2G051219]

3. ATP:(R)-mevalonate 5-phosphotransferase
   2 (R)-Mevalonate + 9 ATP => 9 (R)-5-Phosphomevalonate + 9 ADP + 11 H+  (cytoplasm)
   Genes: LOC103627258 [GRMZM2G451314]

4. ATP:(R)-5-phosphomevalonate phosphotransferase
   ATP + (R)-5-Phosphomevalonate => (R)-5-Diphosphomevalonate + ADP  (cytoplasm)
   Genes: LOC100283478 [GRMZM2G083102] and LOC100283478 [GRMZM2G083102] and LOC100274365 [GRMZM2G026807]

5. ATP:(R)-5-diphosphomevalonate carboxy-lyase (adding ATP; isopentenyl-diphosphate-forming); ATP:(R)-5-diphosphomevalonate carboxy-lyase (dehydrating)
   ATP + (R)-5-Diphosphomevalonate => CO2 + Orthophosphate + ADP + Isopentenyl diphosphate  (cytoplasm)
   Genes: LOC732811 [GRMZM2G064302] or LOC542316 [GRMZM2G048371] or LOC732811 [GRMZM2G064302] or LOC542316 [GRMZM2G048371]

6. Isopentenyl-diphosphate delta3-delta2-isomerase
   Isopentenyl diphosphate <=> Dimethylallyl diphosphate  (cytoplasm)
   Genes: LOC732811 [GRMZM2G064302] or LOC542316 [GRMZM2G048371]

7. Dimethylallyl-diphosphate:isopentenyl-diphosphate dimethylallyltranstransferase
   Dimethylallyl diphosphate + Isopentenyl diphosphate => Diphosphate + Geranyl diphosphate  (cytoplasm)

8. Geranyl-diphosphate:isopentenyl-diphosphate geranyltrans-transferase
   Isopentenyl diphosphate + Geranyl diphosphate => Diphosphate + trans,trans-Farnesyl diphosphate  (cytoplasm)
   Genes: LOC100384858 [GRMZM2G153274]

9. trans,trans-Farnesyl-diphosphate:isopentenyl-diphosphate farnesyltranstransferase
   trans,trans-Farnesyl diphosphate + Isopentenyl diphosphate => Diphosphate + Geranylgeranyl diphosphate  (cytoplasm)
   Genes: LOC100286050 [GRMZM2G089365] or LOC100273196 [GRMZM2G046284] or (LOC542261 [GRMZM2G057823] and LOC542261 [GRMZM2G057823] and LOC100273196 [GRMZM2G046284] and LOC100272913 [GRMZM2G066024]) or LOC100272913 [GRMZM2G066024]

10. geranylgeranyl reductase
   NADPH + Geranylgeranyl diphosphate + 5 H+ => Phytyl diphosphate + NADP+  (cytoplasm)
   Genes: (LOC542261 [GRMZM2G057823] and LOC542261 [GRMZM2G057823] and LOC100272913 [GRMZM2G066024] and LOC100272913 [GRMZM2G066024]) or LOC100272913 [GRMZM2G066024]

11. Geranylgeranyl diphosphate:Isopentenyl diphosphate geranylgeranyl transferase
   trans,trans,cis-Geranylgeranyl diphosphate + Isopentenyl diphosphate <=> Diphosphate + Dehydrodolichol diphosphate  (cytoplasm)
   Genes: LOC542369 [GRMZM2G088212] or LOC542369 [GRMZM2G088212] or LOC542369 [GRMZM2G088212]

12. S-Adenosyl-L-methionine:protein-C-terminal-S-farnesyl-L-cysteine O-methyltransferase
   Protein C-terminal S-farnesyl-L-cysteine + S-Adenosyl-L-methionine <=> S-Adenosyl-L-homocysteine + Protein C-terminal S-farnesyl-L-cysteine methyl ester  (cytoplasm)
   Genes: LOC100280321 [GRMZM2G082185]

13. 1-Deoxy-D-xylulose-5-phosphate isomeroreductase
   NADPH + 1-Deoxy-D-xylulose 5-phosphate + H+ => 2-C-Methyl-D-erythritol 4-phosphate + NADP+  (cytoplasm)
   Genes: LOC541911 [GRMZM2G021846]

14. CTP: 2-C-Methyl-D-erythritol 4-phosphate cytidylyltransferase
   CTP + H+ + 2-C-Methyl-D-erythritol 4-phosphate <=> Diphosphate + 4-(Cytidine 5'-diphospho)-2-C-methyl-D-erythritol  (cytoplasm)
   Genes: (LOC100501810 [GRMZM2G062151] or AC209987.4_FG002 [AC209987_DOT_4_FG002] or LOC103635008 [GRMZM2G075161] or LOC100194166 [GRMZM2G159353] or LOC100194166 [GRMZM2G159353] or LOC103636404 [GRMZM2G470442] or LOC103635008 [GRMZM2G075161] or LOC100384722 [GRMZM2G143235] or LOC100194166 [GRMZM2G159353] or LOC100194166 [GRMZM2G159353] or LOC100194166 [GRMZM2G159353] or LOC100194166 [GRMZM2G159353] or LOC100194166 [GRMZM2G159353] or LOC100194166 [GRMZM2G159353] or LOC100194166 [GRMZM2G159353] or LOC100194166 [GRMZM2G159353] or LOC100194166 [GRMZM2G159353] or LOC100194166 [GRMZM2G159353] or LOC100194166 [GRMZM2G159353] or LOC100194166 [GRMZM2G159353] or LOC100194166 [GRMZM2G159353] or LOC100194166 [GRMZM2G159353] or LOC100194166 [GRMZM2G159353] or LOC100193331 [GRMZM2G103773] or LOC100194166 [GRMZM2G159353] or LOC100281654 [GRMZM2G140915] or LOC100194166 [GRMZM2G159353] or LOC100194166 [GRMZM2G159353] or LOC100194166 [GRMZM2G159353] or GRMZM2G058925 or LOC100280087 [GRMZM2G015542] or LOC103635008 [GRMZM2G075161] or LOC103638801 [GRMZM2G013956] or LOC103638801 [GRMZM2G013956] or LOC103632819 [GRMZM2G431288] or GRMZM2G013357 or GRMZM2G013357 or GRMZM2G013357 or GRMZM2G013357 or GRMZM2G013357 or GRMZM2G013357 or GRMZM2G013357 or GRMZM2G013357 or GRMZM2G013357 or LOC100193602 [GRMZM2G057086] or LOC100193602 [GRMZM2G057086] or LOC100272666 [GRMZM2G012391] or LOC100126887 [GRMZM2G167986] or LOC100501739 [GRMZM2G013082] or LOC103635008 [GRMZM2G075161] or LOC103635008 [GRMZM2G075161] or LOC100194166 [GRMZM2G159353] or LOC100194166 [GRMZM2G159353] or LOC100194166 [GRMZM2G159353] or LOC100194166 [GRMZM2G159353] or GRMZM2G013357 or LOC100193331 [GRMZM2G103773] or LOC103635008 [GRMZM2G075161] or LOC100273063 [GRMZM2G070109] or GRMZM2G013357 or LOC100194166 [GRMZM2G159353] or LOC100273463 [GRMZM2G350020]) or AC205536.3_FG003 [AC205536_DOT_3_FG003] or LOC100191305 [GRMZM2G004161] or LOC103646156 [GRMZM2G078373] or AC210173.4_FG005 [AC210173_DOT_4_FG005] or LOC100384722 [GRMZM2G143235] or LOC100193331 [GRMZM2G103773] or GRMZM2G012966

15. ATP:4-(Cytidine 5'-diphospho)-2-C-methyl-D-erythritol", '2-phosphotransferase
   ATP + 4-(Cytidine 5'-diphospho)-2-C-methyl-D-erythritol => 2-Phospho-4-(cytidine 5'-diphospho)-2-C-methyl-D-erythritol + ADP + 2 H+  (cytoplasm)
   Genes: LOC100283993 [GRMZM2G020295]

16. 2-Phospho-4-(cytidine 5'-diphospho)-2-C-methyl-D-erythritol", 'CMP-lyase (cyclizing)
   2-Phospho-4-(cytidine 5'-diphospho)-2-C-methyl-D-erythritol <=> 2-C-Methyl-D-erythritol 2,4-cyclodiphosphate + CMP  (cytoplasm)
   Genes: LOC100282748 [GRMZM2G130440]

17. (E)-4-hydroxy-3-methylbut-2-en-1-yl-diphosphate:oxidized ferredoxin oxidoreductase (hydrating)
   5 2-C-Methyl-D-erythritol 2,4-cyclodiphosphate + 5 H+ + 2 Reduced ferredoxin <=> 2 Oxidized ferredoxin + 5 H2O + 5 1-Hydroxy-2-methyl-2-butenyl 4-diphosphate  (cytoplasm)
   Genes: LOC100191875 [GRMZM2G112728] or LOC100285808 [GRMZM2G097283] or LOC100191875 [GRMZM2G112728] or LOC100192579 [GRMZM2G033219] or LOC100274057 [GRMZM2G178859]

18. isopentenyl-diphosphate:NAD(P)+ oxidoreductase
   NADPH + H+ + 1-Hydroxy-2-methyl-2-butenyl 4-diphosphate => Isopentenyl diphosphate + H2O + NADP+  (cytoplasm)
   Genes: LOC103650303 [GRMZM2G403313]

Subsystem: Terpenoid backbone biosynthesis